Pathway: Degradation of aromatic compounds - Pseudomonas wadenswilerensis B21-022
KEGG pathway pwd01220
Organism: Pseudomonas wadenswilerensis B21-022
Derived from the reference map by orthology, which does not show that the pathway is active here.
Only part of this genome's gene assignments is listed here.
Class: Pathway map

[Catechol ortho-cleavage, catechol => 3-oxoadipate (module M00568, partly present)]
1. Catechol => cis,cis-Muconate. Catechol + Oxygen <=> cis,cis-Muconate (R00817, EC 1.13.11.1). Catalysed by catechol 1,2-dioxygenase: catA (LOY45_26615).
2. cis,cis-Muconate => (S)-5-Oxo-2,5-dihydrofuran-2-acetate. Reaction R06989.
3. (S)-5-Oxo-2,5-dihydrofuran-2-acetate <=> 2-Oxo-2,3-dihydrofuran-5-acetate (R06990, EC 5.3.3.4). Catalysed by muconolactone D-isomerase: catC (LOY45_26620).
4. 2-Oxo-2,3-dihydrofuran-5-acetate => 3-Oxoadipate. 2-Oxo-2,3-dihydrofuran-5-acetate + H2O <=> 3-Oxoadipate (R02991, EC 3.1.1.24). Catalysed by 3-oxoadipate enol-lactonase: pcaD (LOY45_21415).

[Further reactions]
Benzoate => (1R,6S)-1,6-Dihydroxycyclohexa-2,4-diene-1-carboxylate. Benzoate + NADH + H+ + Oxygen <=> (1R,6S)-1,6-Dihydroxycyclohexa-2,4-diene-1-carboxylate + NAD+ (R05621, EC 1.14.12.10). Catalysed by benzoate/toluate 1,2-dioxygenase subunit beta: benB (LOY45_26640).
Toluate => cis-1,2-Dihydroxy-4-methylcyclohexa-3,5-diene-1-carboxylate. Toluate + Oxygen + NADH + H+ <=> cis-1,2-Dihydroxy-4-methylcyclohexa-3,5-diene-1-carboxylate + NAD+ (R05290, EC 1.14.12.-). Catalysed by benzoate/toluate 1,2-dioxygenase subunit beta: benB.
o-Toluate => 1,2-Dihydroxy-6-methylcyclohexa-3,5-dienecarboxylate. o-Toluate + Oxygen + NADH + H+ <=> 1,2-Dihydroxy-6-methylcyclohexa-3,5-dienecarboxylate + NAD+ (R05428, EC 1.14.12.-). Catalysed by benzoate/toluate 1,2-dioxygenase subunit beta: benB.
m-Methylbenzoate => 1,6-Dihydroxy-5-methylcyclohexa-2,4-dienecarboxylate. m-Methylbenzoate + NADH + Oxygen + H+ <=> 1,6-Dihydroxy-5-methylcyclohexa-2,4-dienecarboxylate + NAD+ (R05665, EC 1.14.12.-). Catalysed by benzoate/toluate 1,2-dioxygenase subunit beta: benB.
4-Methylcatechol => 3-Methyl-cis,cis-hexadienedioate. 4-Methylcatechol + Oxygen <=> 3-Methyl-cis,cis-hexadienedioate (R05299, EC 1.13.11.1). Catalysed by catechol 1,2-dioxygenase: catA.
Toluate => cis-1,2-Dihydroxy-4-methylcyclohexa-3,5-diene-1-carboxylate. Toluate + Oxygen + NADPH + H+ <=> cis-1,2-Dihydroxy-4-methylcyclohexa-3,5-diene-1-carboxylate + NADP+ (R05291, EC 1.14.12.-). Catalysed by benzoate/toluate 1,2-dioxygenase subunit beta: benB.
3,4-Dihydroxybenzoate => 3-Carboxy-cis,cis-muconate. 3,4-Dihydroxybenzoate + Oxygen <=> 3-Carboxy-cis,cis-muconate (R01631, EC 1.13.11.3). Catalysed by protocatechuate 3,4-dioxygenase, beta subunit: pcaH (LOY45_03310).
4-Hydroxybenzoate => 3,4-Dihydroxybenzoate. 4-Hydroxybenzoate + Oxygen + NADPH + H+ <=> 3,4-Dihydroxybenzoate + NADP+ + H2O (R01298, EC 1.14.13.2). Catalysed by p-hydroxybenzoate 3-monooxygenase: pobA (LOY45_21335).
Benzoate => (1R,6S)-1,6-Dihydroxycyclohexa-2,4-diene-1-carboxylate. Benzoate + NADPH + H+ + Oxygen <=> (1R,6S)-1,6-Dihydroxycyclohexa-2,4-diene-1-carboxylate + NADP+ (R05622, EC 1.14.12.10). Catalysed by benzoate/toluate 1,2-dioxygenase subunit beta: benB.
Phenol => 4-Hydroxybenzoate. 4-Hydroxybenzoate <=> Phenol + CO2 (R01238, EC 4.1.1.61). Catalysed by flavin prenyltransferase: ubiX (LOY45_23410).
2-Fluorobenzoate => 6-Fluorocyclohexadiene-cis,cis-1,2-diol-1-carboxylate. 2-Fluorobenzoate + NADH + H+ + Oxygen <=> 6-Fluorocyclohexadiene-cis,cis-1,2-diol-1-carboxylate + NAD+ (R08101, EC 1.14.12.10). Catalysed by benzoate/toluate 1,2-dioxygenase subunit beta: benB.
3-Fluorobenzoate => 5-Fluorocyclohexadiene-cis,cis-1,2-diol-1-carboxylate. 3-Fluorobenzoate + NADH + H+ + Oxygen <=> 5-Fluorocyclohexadiene-cis,cis-1,2-diol-1-carboxylate + NAD+ (R08109, EC 1.14.12.10). Catalysed by benzoate/toluate 1,2-dioxygenase subunit beta: benB.
4-Fluorobenzoate => 4-Fluorocyclohexadiene-cis,cis-1,2-diol-1-carboxylate. 4-Fluorobenzoate + NADH + H+ + Oxygen <=> 4-Fluorocyclohexadiene-cis,cis-1,2-diol-1-carboxylate + NAD+ (R08110, EC 1.14.12.10). Catalysed by benzoate/toluate 1,2-dioxygenase subunit beta: benB.
